84112.3 (emmamglass/PATHGENN): Amino sugar and nucleotide sugar metabolism
Organism: Eggerthella lenta
20 reactions and 23 genes.
The model file names no subsystems; reactions are grouped by the subsystem or pathway that their identifiers have in BiGG, VMH, KEGG or MetaCyc, so a group may be only a fragment of its pathway.
The model names genes by KEGG entries, such as ssut:TL13_1188. These are probably homologs, not this organism's own genes.

1. phosphoenolpyruvate:N-acetyl-D-mannosamine C-(1-carboxyvinyl)transferase (phosphate-hydrolysing, 2-carboxy-2-oxoethyl-forming), EC 2.5.1.56
   Phosphoenolpyruvate + N-Acetyl-D-mannosamine + H2O => 5-acetamido-3,5-dideoxy-D-glycero-beta-D-galacto-non-2-ulopyranosonate + Phosphate  (cytosol)
   Genes: ssut:TL13_1188

2. CTP:N-acetylneuraminate cytidylyltransferase, EC 2.7.7.43
   5-acetamido-3,5-dideoxy-D-glycero-beta-D-galacto-non-2-ulopyranosonate + CTP => CMP-N-acetylneuraminate + PPi + H+  (cytosol)
   Genes: clc:Calla_1076

3. rxn04703, EC 1.1.1.-
   UDP-N-acetyl-D-galactosamine + H2O + 2 NAD <=> UDP-N-acetyl-D-galactosaminuronic acid + 2 NADH + 3 H+  (cytosol)
   Genes: ele:Elen_1917

4. UDP-N-acetylmuramate:NADP+ oxidoreductase, EC 1.1.1.158, 1.3.1.98
   UDP-MurNAc + NADP <=> NADPH + H+ + UDP-N-acetylglucosamine enolpyruvate  (cytosol)
   Genes: ele:Elen_1438 or ene:ENT_17020 or ele:Elen_2093

5. UDP-N-acetylmuramate:NADP+ oxidoreductase, EC 1.1.1.158, 1.3.1.98
   UDP-MurNAc + NAD <=> NADH + H+ + UDP-N-acetylglucosamine enolpyruvate  (cytosol)
   Genes: ele:Elen_1438 or ene:ENT_17020 or ele:Elen_2093

6. Ctp:N-Glycoloylneuraminate Cytidylyltransferase, EC 2.7.7.43
   NeuNGc + CTP => CMP-NeuNGc + PPi + H+  (cytosol)
   Genes: clc:Calla_1076

7. N-Acetylmuramate 6-Phosphate Hydro-Lyase (N-Acetyl-D-Glucosamine 6-Phosphate Forming), EC 4.2.1.126
   2-acetamido-3-O-[(1R)-1-carboxylatoethyl]-2-deoxy-6-O-phosphonato-beta-D-glucopyranose + H2O <=> D-Lactate + N-Acetyl-D-glucosamine 6-phosphate  (cytosol)
   Genes: fro:AALO17_25360

8. N-Acetyl-D-glucosamine-6-phosphate amidohydrolase, EC 3.5.1.25
   H2O + N-Acetyl-D-glucosamine 6-phosphate <=> Acetate + D-Glucosamine phosphate  (cytosol)
   Genes: ele:Elen_2154

9. D-Glucosamine-6-Phosphate Aminohydrolase (Ketol Isomerizing), EC 3.5.99.6
   H2O + D-Glucosamine phosphate <=> NH3 + 6-O-phosphonato-beta-D-fructofuranose  (cytosol)
   Genes: ele:Elen_2155

10. Phosphoglucosamine Mutase, EC 5.4.2.10
   D-Glucosamine phosphate <=> D-Glucosamine1-phosphate  (cytosol)
   Genes: ele:Elen_0717

11. Glucosamine-1-Phosphate N-Acetyltransferase, EC 2.3.1.157
   Acetyl-CoA + D-Glucosamine1-phosphate => CoA + H+ + N-Acetyl-D-glucosamine1-phosphate  (cytosol)
   Genes: ele:Elen_2772

12. Udp-N-Acetylglucosamine Diphosphorylase, EC 2.7.7.23
   N-Acetyl-D-glucosamine1-phosphate + UTP <=> PPi + UDP-N-acetylglucosamine  (cytosol)
   Genes: ele:Elen_2772

13. Phosphoenolpyruvate:Udp-N-Acetyl-D-Glucosamine 1-Carboxyvinyl-Transferase, EC 2.5.1.7
   UDP-N-acetylglucosamine + Phosphoenolpyruvate => UDP-N-acetylglucosamine enolpyruvate + Phosphate  (cytosol)
   Genes: serw:FY030_06315 or gob:Gobs_3103 or tez:BKM78_00580 or ele:Elen_1105 or micg:GJV80_06325

14. UDP-N-acetyl-D-glucosamine 2-epimerase, EC 5.1.3.14
   UDP-N-acetylglucosamine <=> UDP-N-acetyl-D-mannosamine  (cytosol)
   Genes: caer:CSV91_02885

15. Udp-N-Acetylglucosamine Hydro-Lyase (Inverting; Udp-2-Acetamido-2,6-Dideoxy-Beta-L-Arabino-Hexos-4-Ulose-Forming), EC 4.2.1.115
   UDP-N-acetylglucosamine => UDP-2-acetamido-2,6-dideoxy-beta-L-arabino-4-hexulose + H2O  (cytosol)
   Genes: ppsc:EHS13_00590

16. UDP-N-acetyl-D-glucosamine:NAD+ 6-oxidoreductase, EC 1.1.1.136
   H2O + 2 NAD + UDP-N-acetylglucosamine <=> UDP-N-acetyl-D-glucosaminouronate + 2 NADH + 3 H+  (cytosol)
   Genes: ele:Elen_0636

17. N-Acetyl-D-glucosamine 6-phosphate 2-epimerase, EC 5.1.3.9
   N-Acetyl-D-glucosamine 6-phosphate <=> N-Acetylmannosamine 6-phosphate  (cytosol)
   Genes: ele:Elen_2152

18. Phosphoenolpyruvate:N-Acetyl-D-Mannosamine-6-Phosphate C-(1-Carboxyvinyl)Transferase (Phosphate-Hydrolysing, 2-Carboxy-2-Oxoethyl-Forming), EC 2.5.1.56, 2.5.1.57
   N-Acetylmannosamine 6-phosphate + H2O + Phosphoenolpyruvate => N-Acetylneuraminate 9-phosphate + Phosphate  (cytosol)
   Genes: ssut:TL13_1188

19. chitobiose N-acetylglucosaminohydrolase, EC 3.2.1.52
   Chitobiose + H2O <=> 2 N-Acetyl-beta-D-glucosamine  (cytosol)
   Genes: fgg:FSB75_00750 or pje:CRM71_02445

20. rxn07474, EC 2.6.1.87, 2.6.1.92
   UDP-L-Ara4O + L-Glutamate <=> UDP-L-Ara4N + 2-Oxoglutarate  (cytosol)
   Genes: pse:NH8B_0426